Polyketide sugar unit biosynthesis - Salmonella enterica subsp. enterica serovar Heidelberg 41578
KEGG pathway seeh00523
Organism: Salmonella enterica subsp. enterica serovar Heidelberg 41578 (Prokaryotes > Bacteria > Enterobacteria > Salmonella)
The steps and any description are KEGG's general ones. This genome's genes are matched to them by orthology.
Class: Metabolism > Metabolism of terpenoids and polyketides

dTDP-L-Rha biosynthesis, Glc-1P => dTDP-L-Rha (module M00793, complete in this genome):
Step 1: D-Glucose 1-phosphate => dTDP-glucose. dTTP + D-Glucose 1-phosphate <=> Diphosphate + dTDP-glucose (R02328, EC 2.7.7.24). Catalysed by glucose-1-phosphate thymidylyltransferase: SEEH1578_19755.
Step 2: dTDP-glucose => dTDP-4-oxo-6-deoxy-D-glucose. dTDP-glucose <=> dTDP-4-oxo-6-deoxy-D-glucose + H2O (R06513, EC 4.2.1.46). Catalysed by dTDP-glucose 4,6-dehydratase: SEEH1578_05725, SEEH1578_19765.
Step 3: dTDP-4-oxo-6-deoxy-D-glucose <=> dTDP-4-dehydro-beta-L-rhamnose (R06514, EC 5.1.3.13). Catalysed by dTDP-4-dehydrorhamnose 3,5-epimerase: SEEH1578_19750.
Step 4: dTDP-4-dehydro-beta-L-rhamnose => dTDP-L-rhamnose. dTDP-L-rhamnose + NADP+ <=> dTDP-4-dehydro-beta-L-rhamnose + NADPH + H+ (R02777, EC 1.1.1.133). Catalysed by dTDP-4-dehydrorhamnose reductase: SEEH1578_19760.

Modules complete in this genome:
  dTDP-L-Rha biosynthesis, Glc-1P => dTDP-L-Rha (M00793)
